Biosynthesis of cofactors - Aquipseudomonas alcaligenes (part 2 of 2)
KEGG pathway palc01240
Organism: Aquipseudomonas alcaligenes (Prokaryotes > Bacteria > other Gammaproteobacteria > Aquipseudomonas)
The steps and any description are KEGG's general ones. This genome's genes are matched to them by orthology.
Only part of this genome's gene assignments is listed here.

## Molybdenum cofactor biosynthesis, GTP => molybdenum cofactor (module M00880, complete in this genome)
(4) Molybdopterin => Adenylated molybdopterin. ATP + Molybdopterin <=> Diphosphate + Adenylated molybdopterin (R09726, EC 2.7.7.75). Catalysed by molybdopterin adenylyltransferase: A0T30_14585.
(5) Adenylated molybdopterin => Molybdoenzyme molybdenum cofactor. Adenylated molybdopterin + Molybdate <=> Molybdoenzyme molybdenum cofactor + AMP + H2O (R09735, EC 2.10.1.1). Catalysed by molybdopterin molybdotransferase: A0T30_14580.

## Adenine ribonucleotide biosynthesis, IMP => ADP,ATP (module M00049, complete in this genome)
(1) IMP => N6-(1,2-Dicarboxyethyl)-AMP. GTP + IMP + L-Aspartate <=> GDP + Orthophosphate + N6-(1,2-Dicarboxyethyl)-AMP (R01135, EC 6.3.4.4). Catalysed by adenylosuccinate synthase: A0T30_04935.
(2) N6-(1,2-Dicarboxyethyl)-AMP => AMP. N6-(1,2-Dicarboxyethyl)-AMP <=> Fumarate + AMP (R01083, EC 4.3.2.2). Catalysed by adenylosuccinate lyase: A0T30_13245.
(3) AMP => ADP. ATP + AMP <=> 2 ADP (R00127, EC 2.7.4.3). Catalysed by adenylate kinase: A0T30_07140.
(4) ADP => ATP. ATP + NDP <=> ADP + Nucleoside triphosphate (R00331, EC 2.7.4.6). Catalysed by nucleoside-diphosphate kinase: A0T30_17725.

## Lipoic acid biosynthesis, plants and bacteria, octanoyl-ACP => dihydrolipoyl-E2/H (module M00881, complete in this genome)
(1) Octanoyl-[acp] => [Lipoyl-carrier protein E2]-N6-octanoyl-L-lysine. Octanoyl-[acp] + Lipoyl-carrier protein E2 <=> [Lipoyl-carrier protein E2]-N6-octanoyl-L-lysine + Acyl-carrier protein (R12427, EC 2.3.1.181). Catalysed by lipoyl(octanoyl) transferase: A0T30_05140.
(2) [Lipoyl-carrier protein E2]-N6-octanoyl-L-lysine => Enzyme N6-(dihydrolipoyl)lysine. [Lipoyl-carrier protein E2]-N6-octanoyl-L-lysine + [Fe-S] cluster scaffold protein carrying a [4Fe-4S]2+ cluster + 2 S-Adenosyl-L-methionine + 2 Reduced [2Fe-2S] ferredoxin + 8 H+ <=> Enzyme N6-(dihydrolipoyl)lysine + [Fe-S] cluster scaffold protein + 2 Hydrogen sulfide + 4 Fe2+ + 2 L-Methionine + 2 5'-Deoxyadenosine + 2 Oxidized [2Fe-2S] ferredoxin (R12423, EC 2.8.1.8). Catalysed by lipoyl synthase: A0T30_05145.
(3) From the substrate of step 1: Octanoyl-[acp] => [Glycine cleavage system H]-N6-octanoyl-L-lysine. Octanoyl-[acp] + Glycine cleavage system H <=> [Glycine cleavage system H]-N6-octanoyl-L-lysine + Acyl-carrier protein (R12428, EC 2.3.1.181). Catalysed by lipoyl(octanoyl) transferase: A0T30_05140.
(4) [Glycine cleavage system H]-N6-octanoyl-L-lysine => Dihydrolipoylprotein. [Glycine cleavage system H]-N6-octanoyl-L-lysine + [Fe-S] cluster scaffold protein carrying a [4Fe-4S]2+ cluster + 2 S-Adenosyl-L-methionine + 2 Reduced [2Fe-2S] ferredoxin + 8 H+ <=> Dihydrolipoylprotein + [Fe-S] cluster scaffold protein + 2 Hydrogen sulfide + 4 Fe2+ + 2 L-Methionine + 2 5'-Deoxyadenosine + 2 Oxidized [2Fe-2S] ferredoxin (R12424, EC 2.8.1.8). Catalysed by lipoyl synthase: A0T30_05145.

## Glutathione biosynthesis, glutamate => glutathione (module M00118, complete in this genome)
(1) L-Glutamate => gamma-L-Glutamyl-L-cysteine. ATP + L-Glutamate + L-Cysteine <=> ADP + Orthophosphate + gamma-L-Glutamyl-L-cysteine (R00894, EC 6.3.2.2). Catalysed by glutamate---cysteine ligase: A0T30_03370.
(2) gamma-L-Glutamyl-L-cysteine => Glutathione. ATP + gamma-L-Glutamyl-L-cysteine + Glycine <=> ADP + Orthophosphate + Glutathione (R00497, EC 6.3.2.3). Catalysed by glutathione synthase: A0T30_03545.

## Cobalamin biosynthesis, aerobic, uroporphyrinogen III => precorrin 2 => cobyrinate a,c-diamide (module M00925, partly present)
(1) Uroporphyrinogen III => Precorrin 2. Reaction R03194 (A0T30_13155, A0T30_12915, A0T30_00720), as in step 6 of module M00846.
(2) Precorrin 2 => Precorrin 3A. S-Adenosyl-L-methionine + Precorrin 2 <=> S-Adenosyl-L-homocysteine + Precorrin 3A + H+ (R03948, EC 2.1.1.130). Catalysed by precorrin-2/cobalt-factor-2 C20-methyltransferase: A0T30_08820.
(3) Precorrin 3A => Precorrin 3B. Precorrin 3A + Oxygen + NADH + H+ <=> Precorrin 3B + NAD+ + H2O (R05217, EC 1.14.13.83). Catalysed by precorrin-3B synthase: A0T30_08810.
(4) Precorrin 3B => Precorrin 4. S-Adenosyl-L-methionine + Precorrin 3B <=> S-Adenosyl-L-homocysteine + Precorrin 4 (R05180, EC 2.1.1.131). Catalysed by cobalt-precorrin 5A hydrolase / cobalt-factor III methyltransferase / precorrin-3B C17-methyltransferase: A0T30_08825.
(5) Precorrin 4 => Precorrin 5. S-Adenosyl-L-methionine + Precorrin 4 <=> S-Adenosyl-L-homocysteine + Precorrin 5 (R05181, EC 2.1.1.133). Catalysed by precorrin-4/cobalt-precorrin-4 C11-methyltransferase: A0T30_08930.
(6) Precorrin 5 => Precorrin 6X. Precorrin 6X + Acetate + S-Adenosyl-L-homocysteine <=> Precorrin 5 + S-Adenosyl-L-methionine + H2O (R05219, EC 2.1.1.152). Catalysed by precorrin-6A synthase: A0T30_08895.
(7) Precorrin 6X => Precorrin 6Y. Precorrin 6Y + NADP+ <=> Precorrin 6X + NADPH + H+ (R05150, EC 1.3.1.54). Catalysed by precorrin-6A/cobalt-precorrin-6A reductase: A0T30_08800.
(8) Precorrin 6Y => Precorrin 8X. 2 S-Adenosyl-L-methionine + Precorrin 6Y <=> 2 S-Adenosyl-L-homocysteine + Precorrin 8X + CO2 (R05149, EC 2.1.1.132). Catalysed by precorrin-6B C5,15-methyltransferase / cobalt-precorrin-6B C5,C15-methyltransferase: A0T30_08805.
(9) Precorrin 8X <=> Hydrogenobyrinate (R05177, EC 5.4.99.61). Catalysed by precorrin-8X/cobalt-precorrin-8 methylmutase: A0T30_08815.
(10) Hydrogenobyrinate => Hydrogenobyrinate a,c diamide. Hydrogenobyrinate + 2 L-Glutamine + 2 ATP + 2 H2O <=> Hydrogenobyrinate a,c diamide + 2 Orthophosphate + 2 L-Glutamate + 2 ADP (R05224, EC 6.3.5.9). Catalysed by cobyrinic acid a,c-diamide synthase: A0T30_08970.
(11) Hydrogenobyrinate a,c diamide => Cob(II)yrinate a,c diamide. Hydrogenobyrinate a,c diamide + Cobalt ion + ATP + H2O <=> Cob(II)yrinate a,c diamide + Orthophosphate + ADP + H+ (R05227, EC 6.6.1.2). Catalysed by cobaltochelatase CobN: A0T30_08915.

## Cobalamin biosynthesis, anaerobic, uroporphyrinogen III => sirohydrochlorin => cobyrinate a,c-diamide (module M00924, partly present)
(1) Uroporphyrinogen III => Precorrin 2. Reaction R03194 (A0T30_13155, A0T30_12915, A0T30_00720), as in step 6 of module M00846.
(2) Precorrin 2 => Sirohydrochlorin. Reaction R03947 (A0T30_13155), as in step 7 of module M00846.
(3) Sirohydrochlorin => Cobalt-sirohydrochlorin. Reaction R05807.
(4) Cobalt-sirohydrochlorin => Cobalt-factor III. Cobalt-sirohydrochlorin + S-Adenosyl-L-methionine <=> Cobalt-factor III + S-Adenosyl-L-homocysteine (R05808, EC 2.1.1.151). Catalysed by precorrin-2/cobalt-factor-2 C20-methyltransferase: A0T30_08820.
(5) Cobalt-factor III => Cobalt-precorrin 4. S-Adenosyl-L-methionine + Cobalt-factor III + Reduced acceptor <=> S-Adenosyl-L-homocysteine + Cobalt-precorrin 4 + Acceptor (R11580, EC 2.1.1.272). Catalysed by cobalt-precorrin 5A hydrolase / cobalt-factor III methyltransferase / precorrin-3B C17-methyltransferase: A0T30_08825.
(6) Cobalt-precorrin 4 => Cobalt-precorrin 5A. Cobalt-precorrin 4 + S-Adenosyl-L-methionine <=> Cobalt-precorrin 5A + S-Adenosyl-L-homocysteine (R05810, EC 2.1.1.271). Catalysed by precorrin-4/cobalt-precorrin-4 C11-methyltransferase: A0T30_08930.
(7) Cobalt-precorrin 5A => Cobalt-precorrin 5B. Cobalt-precorrin 5A + H2O <=> Cobalt-precorrin 5B + Acetaldehyde (R07772, EC 3.7.1.12). Catalysed by cobalt-precorrin 5A hydrolase: A0T30_08925; cobalt-precorrin 5A hydrolase / cobalt-factor III methyltransferase / precorrin-3B C17-methyltransferase: A0T30_08825.
(8) Cobalt-precorrin 5B => Cobalt-precorrin 6. Reaction R07773.
(9) Cobalt-precorrin 6 => Cobalt-dihydro-precorrin 6. Cobalt-precorrin 6 + NADH + H+ <=> Cobalt-dihydro-precorrin 6 + NAD+ (R05812, EC 1.3.1.106). Catalysed by precorrin-6A/cobalt-precorrin-6A reductase: A0T30_08800.
(10) Cobalt-dihydro-precorrin 6 => Cobalt-precorrin 7. Cobalt-dihydro-precorrin 6 + S-Adenosyl-L-methionine <=> Cobalt-precorrin 7 + S-Adenosyl-L-homocysteine + CO2 (R07774, EC 2.1.1.196). Catalysed by precorrin-6B C5,15-methyltransferase / cobalt-precorrin-6B C5,C15-methyltransferase: A0T30_08805.
(11) Cobalt-precorrin 7 => Cobalt-precorrin 8. Cobalt-precorrin 7 + S-Adenosyl-L-methionine <=> Cobalt-precorrin 8 + S-Adenosyl-L-homocysteine (R07775, EC 2.1.1.289). Catalysed by precorrin-6B C5,15-methyltransferase / cobalt-precorrin-6B C5,C15-methyltransferase: A0T30_08805.
(12) Cobalt-precorrin 8 <=> Cobyrinate (R05814, EC 5.4.99.60). Catalysed by precorrin-8X/cobalt-precorrin-8 methylmutase: A0T30_08815.
(13) Cobyrinate => Cob(II)yrinate a,c diamide. Cobyrinate + 2 L-Glutamine + 2 ATP + 2 H2O <=> Cob(II)yrinate a,c diamide + 2 L-Glutamate + 2 ADP + 2 Orthophosphate (R05815, EC 6.3.5.11). Catalysed by cobyrinic acid a,c-diamide synthase: A0T30_08970.

## Tetrahydrofolate biosynthesis, mediated by ribA and trpF, GTP => THF (module M00840, partly present)
(1) GTP => 2,5-Diamino-6-(5-phospho-D-ribosylamino)pyrimidin-4(3H)-one. Reaction R00425 (A0T30_19440, A0T30_19475), as in step 1 of module M00125.
(2) 2,5-Diamino-6-(5-phospho-D-ribosylamino)pyrimidin-4(3H)-one => Dihydroneopterin phosphate. Reaction R11072.
(3) Dihydroneopterin phosphate => 7,8-Dihydroneopterin. Reaction R04621.
(4) 7,8-Dihydroneopterin => 6-(Hydroxymethyl)-7,8-dihydropterin. 7,8-Dihydroneopterin <=> Glycolaldehyde + 6-(Hydroxymethyl)-7,8-dihydropterin (R03504, EC 4.1.2.25). Catalysed by 7,8-dihydroneopterin aldolase/epimerase/oxygenase: A0T30_20140.
(5) 6-(Hydroxymethyl)-7,8-dihydropterin => 6-Hydroxymethyl-7,8-dihydropterin diphosphate. ATP + 6-(Hydroxymethyl)-7,8-dihydropterin <=> AMP + 6-Hydroxymethyl-7,8-dihydropterin diphosphate (R03503, EC 2.7.6.3). Catalysed by 2-amino-4-hydroxy-6-hydroxymethyldihydropteridine diphosphokinase: A0T30_18010, A0T30_20135.
(6) From the product of step 4: 6-(Hydroxymethyl)-7,8-dihydropterin => Dihydropteroate. 6-(Hydroxymethyl)-7,8-dihydropterin + 4-Aminobenzoate <=> Dihydropteroate + H2O (R03066, EC 2.5.1.15). Catalysed by dihydropteroate synthase: folP (A0T30_18145).
(7) From the product of step 5: 6-Hydroxymethyl-7,8-dihydropterin diphosphate => Dihydropteroate. 6-Hydroxymethyl-7,8-dihydropterin diphosphate + 4-Aminobenzoate <=> Diphosphate + Dihydropteroate (R03067, EC 2.5.1.15). Catalysed by dihydropteroate synthase: folP.
(8) Dihydropteroate => Dihydrofolate. ATP + Dihydropteroate + L-Glutamate <=> ADP + Orthophosphate + Dihydrofolate (R02237, EC 6.3.2.12, 6.3.2.17). Catalysed by dihydrofolate synthase / folylpolyglutamate synthase: A0T30_09475.
(9) Dihydrofolate <=> Tetrahydrofolate. Tetrahydrofolate + NAD+ <=> Dihydrofolate + NADH + H+ (R00936, EC 1.5.1.3). Catalysed by dihydrofolate reductase: A0T30_00530. Alternatively: Tetrahydrofolate + NADP+ <=> Dihydrofolate + NADPH + H+ (R00939, EC 1.5.1.3). Catalysed by dihydrofolate reductase: A0T30_00530.

## Thiamine biosynthesis, prokaryotes, AIR (+ DXP/glycine) => TMP/TPP (module M00895, partly present)
(1) Sulfur-carrier protein => Adenylyl-[sulfur-carrier protein]. Reaction R07459.
(2) Adenylyl-[sulfur-carrier protein] => Thiocarboxy-[sulfur-carrier protein]. [Enzyme]-S-sulfanylcysteine + Adenylyl-[sulfur-carrier protein] + Reduced acceptor <=> AMP + Thiocarboxy-[sulfur-carrier protein] + [Enzyme]-cysteine + Acceptor (R07461, EC 2.8.1.4). Catalysed by tRNA uracil 4-sulfurtransferase: A0T30_03800.
(3) New starting compound: Glycine => Iminoglycine. Glycine + Oxygen <=> Iminoglycine + Hydrogen peroxide (R07463, EC 1.4.3.19). Catalysed by glycine oxidase: A0T30_18795.
(4) 1-Deoxy-D-xylulose 5-phosphate + Iminoglycine + Thiocarboxy-[sulfur-carrier protein] => 2-[(2R,5Z)-2-Carboxy-4-methylthiazol-5(2H)-ylidene]ethyl phosphate. 1-Deoxy-D-xylulose 5-phosphate + Iminoglycine + Thiocarboxy-[sulfur-carrier protein] <=> 2-[(2R,5Z)-2-Carboxy-4-methylthiazol-5(2H)-ylidene]ethyl phosphate + Sulfur-carrier protein + 2 H2O (R10247, EC 2.8.1.10). Catalysed by thiazole synthase: A0T30_00360.
(5) 2-[(2R,5Z)-2-Carboxy-4-methylthiazol-5(2H)-ylidene]ethyl phosphate => 2-(2-Carboxy-4-methylthiazol-5-yl)ethyl phosphate. Reaction R09977.
(6) New starting compound: Aminoimidazole ribotide => 4-Amino-2-methyl-5-(phosphooxymethyl)pyrimidine. Aminoimidazole ribotide + S-Adenosyl-L-methionine <=> 4-Amino-2-methyl-5-(phosphooxymethyl)pyrimidine + 5'-Deoxyadenosine + L-Methionine + Formate + CO (R03472, EC 4.1.99.17). Catalysed by phosphomethylpyrimidine synthase: A0T30_19285.
(7) 4-Amino-2-methyl-5-(phosphooxymethyl)pyrimidine => 4-Amino-5-hydroxymethyl-2-methylpyrimidine diphosphate. ATP + 4-Amino-2-methyl-5-(phosphooxymethyl)pyrimidine <=> ADP + 4-Amino-5-hydroxymethyl-2-methylpyrimidine diphosphate (R04509, EC 2.7.4.7). Catalysed by hydroxymethylpyrimidine/phosphomethylpyrimidine kinase: A0T30_05240.
(8) 4-Amino-5-hydroxymethyl-2-methylpyrimidine diphosphate + 2-(2-Carboxy-4-methylthiazol-5-yl)ethyl phosphate => Thiamin monophosphate. 4-Amino-5-hydroxymethyl-2-methylpyrimidine diphosphate + 2-(2-Carboxy-4-methylthiazol-5-yl)ethyl phosphate <=> Thiamin monophosphate + Diphosphate + CO2 (R10712, EC 2.5.1.3). Catalysed by thiamine-phosphate pyrophosphorylase: A0T30_05235.
(9) Thiamin monophosphate => Thiamin diphosphate. ATP + Thiamin monophosphate <=> ADP + Thiamin diphosphate (R00617, EC 2.7.4.16). Catalysed by thiamine-monophosphate kinase: A0T30_19460.

## De novo pyrimidine biosynthesis, glutamine (+ PRPP) => UMP (module M00051, partly present)
(1) L-Glutamine => Carbamoyl phosphate. 2 ATP + L-Glutamine + HCO3- + H2O <=> 2 ADP + Orthophosphate + L-Glutamate + Carbamoyl phosphate (R00575, EC 6.3.5.5). Catalysed by carbamoyl-phosphate synthase large subunit: carB (A0T30_18170); carbamoyl-phosphate synthase small subunit: A0T30_18175.
(2) Carbamoyl phosphate => N-Carbamoyl-L-aspartate. Carbamoyl phosphate + L-Aspartate <=> Orthophosphate + N-Carbamoyl-L-aspartate (R01397, EC 2.1.3.2). Catalysed by aspartate carbamoyltransferase catalytic subunit: pyrB (A0T30_03520).
(3) N-Carbamoyl-L-aspartate => (S)-Dihydroorotate. (S)-Dihydroorotate + H2O <=> N-Carbamoyl-L-aspartate (R01993, EC 3.5.2.3). Catalysed by dihydroorotase: A0T30_03515, A0T30_09960.
(4) (S)-Dihydroorotate => Orotate. (S)-Dihydroorotate + Quinone <=> Orotate + Hydroquinone (R01868, EC 1.3.5.2). Catalysed by dihydroorotate dehydrogenase: A0T30_11070.
(5) Orotate + 5-Phospho-alpha-D-ribose 1-diphosphate => Orotidine 5'-phosphate. Orotidine 5'-phosphate + Diphosphate <=> Orotate + 5-Phospho-alpha-D-ribose 1-diphosphate (R01870, EC 2.4.2.10). Catalysed by orotate phosphoribosyltransferase: pyrE (A0T30_01030).
(6) Orotidine 5'-phosphate => UMP. Orotidine 5'-phosphate <=> UMP + CO2 (R00965, EC 4.1.1.23). Catalysed by orotidine-5'-phosphate decarboxylase: A0T30_12875.

## C1-unit interconversion, prokaryotes (module M00140, partly present)
(1) Tetrahydrofolate => 5,10-Methylenetetrahydrofolate. 5,10-Methylenetetrahydrofolate + Glycine + H2O <=> Tetrahydrofolate + L-Serine (R00945, EC 2.1.2.1). Catalysed by glycine hydroxymethyltransferase: glyA (A0T30_18950).
(2) 5,10-Methylenetetrahydrofolate <=> 5,10-Methenyltetrahydrofolate. 5,10-Methylenetetrahydrofolate + NADP+ <=> 5,10-Methenyltetrahydrofolate + NADPH (R01220, EC 1.5.1.5). Catalysed by methylenetetrahydrofolate dehydrogenase (NADP+) / methenyltetrahydrofolate cyclohydrolase: A0T30_10245.
(3) 5,10-Methenyltetrahydrofolate <=> 10-Formyltetrahydrofolate. 5,10-Methenyltetrahydrofolate + H2O <=> 10-Formyltetrahydrofolate + H+ (R01655, EC 3.5.4.9). Catalysed by methylenetetrahydrofolate dehydrogenase (NADP+) / methenyltetrahydrofolate cyclohydrolase: A0T30_10245.
(4) 10-Formyltetrahydrofolate => Tetrahydrofolate. Reaction R00943.

## Further reactions
  Demethylmenaquinol => Menaquinol. Demethylmenaquinol + S-Adenosyl-L-methionine <=> Menaquinol + S-Adenosyl-L-homocysteine (R09736, EC 2.1.1.163). Catalysed by demethylmenaquinone methyltransferase / 2-methoxy-6-polyprenyl-1,4-benzoquinol methylase: ubiE.
  Coproporphyrin III => Fe-coproporphyrin III. Fe-coproporphyrin III + 2 H+ <=> Coproporphyrin III + Fe2+ (R11329, EC 4.99.1.9). Catalysed by protoporphyrin/coproporphyrin ferrochelatase: A0T30_17340.
  D-Glucose 1-phosphate => UDP-glucose. UTP + D-Glucose 1-phosphate <=> Diphosphate + UDP-glucose (R00289, EC 2.7.7.9). Catalysed by UTP--glucose-1-phosphate uridylyltransferase: A0T30_12325.
  UDP-glucose => UDP-glucuronate. UDP-glucose + H2O + 2 NAD+ <=> UDP-glucuronate + 2 NADH + 2 H+ (R00286, EC 1.1.1.22). Catalysed by UDPglucose 6-dehydrogenase: A0T30_15140.
  8-Amino-7-(carboxyamino)nonanoate => Dethiobiotin. 8-Amino-7-(carboxyamino)nonanoate + ATP <=> Dethiobiotin + ADP + Orthophosphate (R12934, EC 6.3.3.3). Catalysed by dethiobiotin synthetase: A0T30_04080.
  Chorismate => 4-Amino-4-deoxychorismate. Chorismate + L-Glutamine <=> 4-Amino-4-deoxychorismate + L-Glutamate (R01716, EC 2.6.1.85). Catalysed by para-aminobenzoate synthetase component I: pabB (A0T30_12225).
  4-Amino-4-deoxychorismate => 4-Aminobenzoate. 4-Amino-4-deoxychorismate <=> 4-Aminobenzoate + Pyruvate (R05553, EC 4.1.3.38). Catalysed by 4-amino-4-deoxychorismate lyase: A0T30_14260.
  Phylloquinone => Phylloquinol. Phylloquinone + NADH + H+ <=> Phylloquinol + NAD+ (R03816, EC 1.6.5.2). Catalysed by NAD(P)H dehydrogenase (quinone): A0T30_02740, A0T30_14960; NAD(P)H dehydrogenase (quinone): A0T30_16340.
  Heme => Heme O. Heme + H2O + trans,trans-Farnesyl diphosphate <=> Heme O + Diphosphate (R07411, EC 2.5.1.141). Catalysed by heme o synthase: A0T30_02345.
  Heme O => Heme A. Heme O + H2O + 2 Acceptor <=> Heme A + 2 Reduced acceptor (R07412, EC 1.17.99.9). Catalysed by heme a synthase: A0T30_02340.
  GTP => 7,8-Dihydroneopterin 3'-triphosphate. GTP + H2O <=> 7,8-Dihydroneopterin 3'-triphosphate + Formate (R00424, EC 3.5.4.16). Catalysed by GTP cyclohydrolase IA: A0T30_12825, A0T30_16585; GTP cyclohydrolase IB: A0T30_01775.
  7,8-Dihydroneopterin 3'-triphosphate => 6-Pyruvoyltetrahydropterin. 7,8-Dihydroneopterin 3'-triphosphate <=> 6-Pyruvoyltetrahydropterin + Triphosphate (R04286, EC 4.2.3.12). Catalysed by 6-pyruvoyltetrahydropterin/6-carboxytetrahydropterin synthase: A0T30_13395.
  4-Methyl-5-(2-phosphooxyethyl)thiazole + 4-Amino-5-hydroxymethyl-2-methylpyrimidine diphosphate => Thiamin monophosphate. 4-Amino-5-hydroxymethyl-2-methylpyrimidine diphosphate + 4-Methyl-5-(2-phosphooxyethyl)thiazole <=> Diphosphate + Thiamin monophosphate (R03223, EC 2.5.1.3). Catalysed by thiamine-phosphate pyrophosphorylase: A0T30_05235.
  Menaquinone => Menaquinol. Menaquinone + H+ + NADH <=> Menaquinol + NAD+ (R02964, EC 1.6.5.2). Catalysed by NAD(P)H dehydrogenase (quinone): A0T30_02740, A0T30_14960; NAD(P)H dehydrogenase (quinone): A0T30_16340.
  NAD+ => NADP+. ATP + NAD+ <=> ADP + NADP+ (R00104, EC 2.7.1.23). Catalysed by NAD+ kinase: ppnK (A0T30_09620).
  Dihydrofolate <=> Folate. Dihydrofolate + NAD+ <=> Folate + NADH + H+ (R02235, EC 1.5.1.3). Catalysed by dihydrofolate reductase: A0T30_00530.
  Folate => Tetrahydrofolate. Tetrahydrofolate + 2 NAD+ <=> Folate + 2 NADH + 2 H+ (R00937, EC 1.5.1.3). Catalysed by dihydrofolate reductase: A0T30_00530.
  Tetrahydrofolate <=> THF-L-glutamate. ATP + Tetrahydrofolate + L-Glutamate <=> ADP + Orthophosphate + THF-L-glutamate (R00942, EC 6.3.2.17). Catalysed by dihydrofolate synthase / folylpolyglutamate synthase: A0T30_09475.
  Folate => Tetrahydrofolate. Tetrahydrofolate + 2 NADP+ <=> Folate + 2 NADPH + 2 H+ (R00940, EC 1.5.1.3). Catalysed by dihydrofolate reductase: A0T30_00530.
  Dihydrofolate <=> Folate. Dihydrofolate + NADP+ <=> Folate + NADPH + H+ (R02236, EC 1.5.1.3). Catalysed by dihydrofolate reductase: A0T30_00530.
  4-Amino-5-hydroxymethyl-2-methylpyrimidine => 4-Amino-2-methyl-5-(phosphooxymethyl)pyrimidine. ATP + 4-Amino-5-hydroxymethyl-2-methylpyrimidine <=> ADP + 4-Amino-2-methyl-5-(phosphooxymethyl)pyrimidine (R03471, EC 2.7.1.49). Catalysed by hydroxymethylpyrimidine/phosphomethylpyrimidine kinase: A0T30_05240.
  Enzyme N6-(dihydrolipoyl)lysine <=> Enzyme N6-(lipoyl)lysine. Enzyme N6-(dihydrolipoyl)lysine + NAD+ <=> Enzyme N6-(lipoyl)lysine + NADH + H+ (R07618, EC 1.8.1.4). Catalysed by dihydrolipoyl dehydrogenase: A0T30_11990.
  L-Methionine => S-Adenosyl-L-methionine. Orthophosphate + Diphosphate + S-Adenosyl-L-methionine <=> ATP + L-Methionine + H2O (R00177, EC 2.5.1.6). Catalysed by S-adenosylmethionine synthetase: A0T30_03660.
  Nicotinamide => Nicotinate. Nicotinamide + H2O <=> Nicotinate + Ammonia (R01268, EC 3.5.1.19). Catalysed by nicotinamidase/pyrazinamidase: A0T30_10050.
  Nicotinate => Nicotinate D-ribonucleotide. Nicotinate D-ribonucleotide + Diphosphate + ADP + Orthophosphate <=> Nicotinate + 5-Phospho-alpha-D-ribose 1-diphosphate + ATP + H2O + H+ (R01724, EC 6.3.4.21). Catalysed by nicotinate phosphoribosyltransferase: A0T30_10045.
  Cob(I)alamin => Cobamide coenzyme. ATP + Cob(I)alamin <=> Triphosphate + Cobamide coenzyme (R01492, EC 2.5.1.17). Catalysed by cob(I)alamin adenosyltransferase: A0T30_05925; cob(I)alamin adenosyltransferase: A0T30_08965.
  3-(4-Hydroxyphenyl)pyruvate => Homogentisate. 3-(4-Hydroxyphenyl)pyruvate + Oxygen <=> Homogentisate + CO2 (R02521, EC 1.13.11.27). Catalysed by 4-hydroxyphenylpyruvate dioxygenase: A0T30_14905.
  L-Cysteine => [Enzyme]-S-sulfanylcysteine. [Enzyme]-cysteine + L-Cysteine <=> [Enzyme]-S-sulfanylcysteine + L-Alanine (R07460, EC 2.8.1.7). Catalysed by cysteine desulfurase: A0T30_17760.
  Reduced FMN => Dimethylbenzimidazole. Reduced FMN + Oxygen <=> Dimethylbenzimidazole + D-Erythrose 4-phosphate + H2O (R09083, EC 1.13.11.79). Catalysed by 5,6-dimethylbenzimidazole synthase: A0T30_08975.
  7,8-Dihydrobiopterin => Tetrahydrobiopterin. Tetrahydrobiopterin + NADP+ <=> 7,8-Dihydrobiopterin + NADPH + H+ (R11765, EC 1.5.1.3). Catalysed by dihydrofolate reductase: A0T30_00530.
  THF-polyglutamate <=> THF-polyglutamate. ATP + THF-polyglutamate(n) + L-Glutamate <=> ADP + Orthophosphate + THF-polyglutamate(n+1) (R04241, EC 6.3.2.17). Catalysed by dihydrofolate synthase / folylpolyglutamate synthase: A0T30_09475.

## Modules complete in this genome
  Riboflavin biosynthesis, plants and bacteria, GTP => riboflavin/FMN/FAD (M00125)
  Adenine ribonucleotide biosynthesis, IMP => ADP,ATP (M00049)
  Pyrimidine ribonucleotide biosynthesis, UMP => UDP/UTP,CDP/CTP (M00052)
  NAD biosynthesis, aspartate => quinolinate => NAD (M00115)
  Ubiquinone biosynthesis, prokaryotes, chorismate (+ polyprenyl-PP) => ubiquinol (M00117)
  Glutathione biosynthesis, glutamate => glutathione (M00118)
  Pantothenate biosynthesis, valine/L-aspartate => pantothenate (M00119)
  Coenzyme A biosynthesis, pantothenate => CoA (M00120)
  Heme biosynthesis, plants and bacteria, glutamate => heme (M00121)
  Cobalamin biosynthesis, cobyrinate a,c-diamide => cobalamin (M00122)
  Biotin biosynthesis, pimeloyl-ACP/CoA => biotin (M00123)
  Pyridoxal phosphate biosynthesis, erythrose-4P => pyridoxal-P (M00124)
  Pimeloyl-ACP biosynthesis, BioC-BioH pathway, malonyl-ACP => pimeloyl-ACP (M00572)
  Siroheme biosynthesis, glutamyl-tRNA => siroheme (M00846)
  Lipoic acid biosynthesis, plants and bacteria, octanoyl-ACP => dihydrolipoyl-E2/H (M00881)
  Molybdenum cofactor biosynthesis, GTP => molybdenum cofactor (M00880)
